Cardiolipin Biosynthesis CL(20:2(11Z,14Z)/14:0/16:0/16:1(9Z)) (SMP0671406)

Organism: Rattus norvegicus
Category: Metabolite Pathway / Metabolic
Propagated by homology from SMP0228848

Description:
Cardiolipin (CL) is an important component of the inner mitochondrial membrane where it constitutes about 20% of the total lipid composition. It is essential for the optimal function of numerous enzymes that are involved in mitochondrial energy metabolism (Wikipedia). Cardiolipin biosynthesis occurs mainly in the mitochondria, but there also exists an alternative synthesis route for CDP-diacylglycerol that takes place in the endoplasmic reticulum. This second route may supplement this pathway. All membrane-localized enzymes are coloured dark green in the image. First, dihydroxyacetone phosphate (or glycerone phosphate) from glycolysis is used by the cytosolic enzyme glycerol-3-phosphate dehydrogenase [NAD(+)] to synthesize sn-glycerol 3-phosphate. Second, the mitochondrial outer membrane enzyme glycerol-3-phosphate acyltransferase esterifies an acyl-group to the sn-1 position of sn-glycerol 3-phosphate to form 1-acyl-sn-glycerol 3-phosphate (lysophosphatidic acid or LPA). Third, the enzyme 1-acyl-sn-glycerol-3-phosphate acyltransferase converts LPA into phosphatidic acid (PA or 1,2-diacyl-sn-glycerol 3-phosphate) by esterifying an acyl-group to the sn-2 position of the glycerol backbone. PA is then transferred to the inner mitochondrial membrane to continue cardiolipin synthesis. Fourth, magnesium-dependent phosphatidate cytidylyltransferase catalyzes the conversion of PA into CDP-diacylglycerol. Fifth, CDP-diacylglycerol--glycerol-3-phosphate 3-phosphatidyltransferase synthesizes phosphatidylglycerophosphate (PGP). Sixth, phosphatidylglycerophosphatase and protein-tyrosine phosphatase dephosphorylates PGP to form phosphatidylglycerol (PG). Last, cardiolipin synthase catalyzes the synthesis of cardiolipin by transferring a phosphatidyl group from a second CDP-diacylglycerol to PG. It requires a divalent metal cation cofactor.

References:
PMID 15057822, PMID 22673903, PMID 15489334, PMID 15632090